A KEGG organism pathway
Organism: Edwardsiella piscicida C07-087 (Prokaryotes > Bacteria > Enterobacteria > Edwardsiella) (part 1 of 3)
Derived from the reference map by orthology, which does not show that the pathway is active here.

Reaction sequence 1
(1) L-Glutamate <=> L-Glutamyl-tRNA(Glu). tRNA(Glu) + L-Glutamate + ATP <=> L-Glutamyl-tRNA(Glu) + Diphosphate + AMP (R05578, EC 6.1.1.17). Catalysed by glutamyl-tRNA synthetase: ETAC_05470.
(2) L-Glutamyl-tRNA(Glu) <=> (S)-4-Amino-5-oxopentanoate. L-Glutamyl-tRNA(Glu) + NADPH + H+ <=> (S)-4-Amino-5-oxopentanoate + tRNA(Glu) + NADP+ (R04109, EC 1.2.1.70). Catalysed by glutamyl-tRNA reductase: hemA (ETAC_06590).
(3) (S)-4-Amino-5-oxopentanoate <=> 5-Aminolevulinate. 5-Aminolevulinate <=> (S)-4-Amino-5-oxopentanoate (R02272, EC 5.4.3.8). Catalysed by glutamate-1-semialdehyde 2,1-aminomutase: ETAC_13385.
(4) 5-Aminolevulinate <=> Porphobilinogen. 2 5-Aminolevulinate <=> Porphobilinogen + 2 H2O (R00036, EC 4.2.1.24). Catalysed by porphobilinogen synthase: ETAC_00625.
(5) Porphobilinogen <=> Hydroxymethylbilane. 4 Porphobilinogen + H2O <=> Hydroxymethylbilane + 4 Ammonia (R00084, EC 2.5.1.61). Catalysed by hydroxymethylbilane synthase: ETAC_00440.
(6) Hydroxymethylbilane <=> Uroporphyrinogen III. Hydroxymethylbilane <=> Uroporphyrinogen III + H2O (R03165, EC 4.2.1.75). Catalysed by uroporphyrinogen-III synthase: ETAC_00435.
(7) Uroporphyrinogen III <=> Coproporphyrinogen III. Uroporphyrinogen III <=> Coproporphyrinogen III + 4 CO2 (R03197, EC 4.1.1.37). Catalysed by uroporphyrinogen decarboxylase: ETAC_00750.
(8) Coproporphyrinogen III <=> Protoporphyrinogen IX. Coproporphyrinogen III + Oxygen <=> Protoporphyrinogen IX + 2 CO2 + 2 H2O (R03220, EC 1.3.3.3). Catalysed by coproporphyrinogen III oxidase: ETAC_05405. Alternatively: Coproporphyrinogen III + 2 S-Adenosyl-L-methionine <=> Protoporphyrinogen IX + 2 CO2 + 2 L-Methionine + 2 5'-Deoxyadenosine (R06895, EC 1.3.98.3). Catalysed by oxygen-independent coproporphyrinogen III oxidase: ETAC_16815.
(9) Protoporphyrinogen IX <=> Protoporphyrin. Protoporphyrinogen IX + 3 Quinone <=> Protoporphyrin + 3 Hydroquinone (R09489, EC 1.3.5.3). Catalysed by menaquinone-dependent protoporphyrinogen oxidase: ETAC_00665.
(10) Protoporphyrin <=> Heme. Protoporphyrin + Fe2+ <=> Heme + 2 H+ (R00310, EC 4.98.1.1). Catalysed by protoporphyrin/coproporphyrin ferrochelatase: ETAC_04895.

Reaction sequence 2
(1) Pyruvate <=> (S)-2-Acetolactate. (S)-2-Acetolactate + CO2 <=> 2 Pyruvate (R00226, EC 2.2.1.6). Catalysed by acetolactate synthase I/II/III large subunit: ETAC_00300, ETAC_03025; acetolactate synthase I/III small subunit: ilvH (ETAC_03030); acetolactate synthase II small subunit: ETAC_00305.
(2) (S)-2-Acetolactate <=> 3-Hydroxy-3-methyl-2-oxobutanoic acid (R05071, EC 1.1.1.86). Catalysed by ketol-acid reductoisomerase: ETAC_00330.
(3) 3-Hydroxy-3-methyl-2-oxobutanoic acid <=> (R)-2,3-Dihydroxy-3-methylbutanoate. (R)-2,3-Dihydroxy-3-methylbutanoate + NADP+ <=> 3-Hydroxy-3-methyl-2-oxobutanoic acid + NADPH + H+ (R04440, EC 1.1.1.86). Catalysed by ketol-acid reductoisomerase: ETAC_00330.
* Alternative to steps 2-3: (S)-2-Acetolactate => (R)-2,3-Dihydroxy-3-methylbutanoate. (R)-2,3-Dihydroxy-3-methylbutanoate + NADP+ <=> (S)-2-Acetolactate + NADPH + H+ (R04439, EC 1.1.1.86). Catalysed by ketol-acid reductoisomerase: ETAC_00330.
(4) (R)-2,3-Dihydroxy-3-methylbutanoate <=> 3-Methyl-2-oxobutanoic acid. (R)-2,3-Dihydroxy-3-methylbutanoate <=> 3-Methyl-2-oxobutanoic acid + H2O (R04441, EC 4.2.1.9). Catalysed by dihydroxy-acid dehydratase: ETAC_00315.
(5) 3-Methyl-2-oxobutanoic acid <=> L-Valine. L-Valine + 2-Oxoglutarate <=> 3-Methyl-2-oxobutanoic acid + L-Glutamate (R01214, EC 2.6.1.42). Catalysed by branched-chain amino acid aminotransferase: ETAC_00310.
(6) New starting compound: 2-Oxobutanoate <=> (S)-2-Aceto-2-hydroxybutanoate. Pyruvate + 2-Oxobutanoate <=> (S)-2-Aceto-2-hydroxybutanoate + CO2 (R08648, EC 2.2.1.6). Catalysed by acetolactate synthase I/II/III large subunit: ETAC_00300, ETAC_03025; acetolactate synthase I/III small subunit: ilvH; acetolactate synthase II small subunit: ETAC_00305.
(7) (S)-2-Aceto-2-hydroxybutanoate <=> (R)-3-Hydroxy-3-methyl-2-oxopentanoate (R05069, EC 1.1.1.86). Catalysed by ketol-acid reductoisomerase: ETAC_00330.
(8) (R)-3-Hydroxy-3-methyl-2-oxopentanoate <=> (R)-2,3-Dihydroxy-3-methylpentanoate. (R)-2,3-Dihydroxy-3-methylpentanoate + NADP+ <=> (R)-3-Hydroxy-3-methyl-2-oxopentanoate + NADPH + H+ (R05068, EC 1.1.1.86). Catalysed by ketol-acid reductoisomerase: ETAC_00330.
(9) (R)-2,3-Dihydroxy-3-methylpentanoate <=> (S)-3-Methyl-2-oxopentanoic acid. (R)-2,3-Dihydroxy-3-methylpentanoate <=> (S)-3-Methyl-2-oxopentanoic acid + H2O (R05070, EC 4.2.1.9). Catalysed by dihydroxy-acid dehydratase: ETAC_00315.
(10) (S)-3-Methyl-2-oxopentanoic acid <=> L-Isoleucine. L-Isoleucine + 2-Oxoglutarate <=> (S)-3-Methyl-2-oxopentanoic acid + L-Glutamate (R02199, EC 2.6.1.42). Catalysed by branched-chain amino acid aminotransferase: ETAC_00310.

Reaction sequence 3
(1) 5-Phospho-alpha-D-ribose 1-diphosphate <=> 1-(5-Phospho-D-ribosyl)-ATP. 1-(5-Phospho-D-ribosyl)-ATP + Diphosphate <=> ATP + 5-Phospho-alpha-D-ribose 1-diphosphate (R01071, EC 2.4.2.17). Catalysed by ATP phosphoribosyltransferase: hisG (ETAC_10750).
(2) 1-(5-Phospho-D-ribosyl)-ATP <=> Phosphoribosyl-AMP. 1-(5-Phospho-D-ribosyl)-ATP + H2O <=> Phosphoribosyl-AMP + Diphosphate (R04035, EC 3.6.1.31). Catalysed by phosphoribosyl-AMP cyclohydrolase / phosphoribosyl-ATP pyrophosphohydrolase: ETAC_10785.
(3) Phosphoribosyl-AMP <=> 5-(5-Phospho-D-ribosylaminoformimino)-1-(5-phosphoribosyl)-imidazole-4-carboxamide. Phosphoribosyl-AMP + H2O <=> 5-(5-Phospho-D-ribosylaminoformimino)-1-(5-phosphoribosyl)-imidazole-4-carboxamide (R04037, EC 3.5.4.19). Catalysed by phosphoribosyl-AMP cyclohydrolase / phosphoribosyl-ATP pyrophosphohydrolase: ETAC_10785.
(4) 5-(5-Phospho-D-ribosylaminoformimino)-1-(5-phosphoribosyl)-imidazole-4-carboxamide <=> N-(5'-Phospho-D-1'-ribulosylformimino)-5-amino-1-(5''-phospho-D-ribosyl)-4-imidazolecarboxamide (R04640, EC 5.3.1.16). Catalysed by phosphoribosylformimino-5-aminoimidazole carboxamide ribotide isomerase: ETAC_10775.
(5) N-(5'-Phospho-D-1'-ribulosylformimino)-5-amino-1-(5''-phospho-D-ribosyl)-4-imidazolecarboxamide <=> D-erythro-1-(Imidazol-4-yl)glycerol 3-phosphate. N-(5'-Phospho-D-1'-ribulosylformimino)-5-amino-1-(5''-phospho-D-ribosyl)-4-imidazolecarboxamide + L-Glutamine <=> D-erythro-1-(Imidazol-4-yl)glycerol 3-phosphate + 1-(5'-Phosphoribosyl)-5-amino-4-imidazolecarboxamide + L-Glutamate (R04558, EC 4.3.2.10). Catalysed by imidazole glycerol-phosphate synthase subunit HisF: ETAC_10780; imidazole glycerol-phosphate synthase subunit HisH: ETAC_10770.
(6) D-erythro-1-(Imidazol-4-yl)glycerol 3-phosphate <=> 3-(Imidazol-4-yl)-2-oxopropyl phosphate. D-erythro-1-(Imidazol-4-yl)glycerol 3-phosphate <=> 3-(Imidazol-4-yl)-2-oxopropyl phosphate + H2O (R03457, EC 4.2.1.19). Catalysed by imidazoleglycerol-phosphate dehydratase / histidinol-phosphatase: ETAC_10765.
(7) 3-(Imidazol-4-yl)-2-oxopropyl phosphate <=> L-Histidinol phosphate. L-Histidinol phosphate + 2-Oxoglutarate <=> 3-(Imidazol-4-yl)-2-oxopropyl phosphate + L-Glutamate (R03243, EC 2.6.1.9). Catalysed by histidinol-phosphate aminotransferase: ETAC_01990, ETAC_10760.
(8) L-Histidinol phosphate <=> L-Histidinol. L-Histidinol phosphate + H2O <=> L-Histidinol + Orthophosphate (R03013, EC 3.1.3.15). Catalysed by imidazoleglycerol-phosphate dehydratase / histidinol-phosphatase: ETAC_10765.
(9) L-Histidinol <=> L-Histidinal. L-Histidinol + NAD+ <=> L-Histidinal + NADH + H+ (R03012, EC 1.1.1.23). Catalysed by histidinol dehydrogenase: ETAC_10755.
(10) L-Histidinal <=> L-Histidine. L-Histidinal + H2O + NAD+ <=> L-Histidine + NADH + H+ (R01163, EC 1.1.1.23). Catalysed by histidinol dehydrogenase: ETAC_10755.

Reaction sequence 4
(1) GTP <=> 2,5-Diamino-6-(5-phospho-D-ribosylamino)pyrimidin-4(3H)-one. GTP + 4 H2O <=> Formate + 2,5-Diamino-6-(5-phospho-D-ribosylamino)pyrimidin-4(3H)-one + 2 Orthophosphate (R00425, EC 3.5.4.25). Catalysed by GTP cyclohydrolase II: ribA (ETAC_09920).
(2) 2,5-Diamino-6-(5-phospho-D-ribosylamino)pyrimidin-4(3H)-one <=> 5-Amino-6-(5'-phosphoribosylamino)uracil. 2,5-Diamino-6-(5-phospho-D-ribosylamino)pyrimidin-4(3H)-one + H2O <=> 5-Amino-6-(5'-phosphoribosylamino)uracil + Ammonia (R03459, EC 3.5.4.26). Catalysed by diaminohydroxyphosphoribosylaminopyrimidine deaminase / 5-amino-6-(5-phosphoribosylamino)uracil reductase: ETAC_04645.
(3) 5-Amino-6-(5'-phosphoribosylamino)uracil <=> 5-Amino-6-(5'-phospho-D-ribitylamino)uracil. 5-Amino-6-(5'-phospho-D-ribitylamino)uracil + NADP+ <=> 5-Amino-6-(5'-phosphoribosylamino)uracil + NADPH + H+ (R03458, EC 1.1.1.193). Catalysed by diaminohydroxyphosphoribosylaminopyrimidine deaminase / 5-amino-6-(5-phosphoribosylamino)uracil reductase: ETAC_04645.
(4) 5-Amino-6-(5'-phospho-D-ribitylamino)uracil <=> 5-Amino-6-(1-D-ribitylamino)uracil. 5-Amino-6-(5'-phospho-D-ribitylamino)uracil + H2O <=> 5-Amino-6-(1-D-ribitylamino)uracil + Orthophosphate (R07280, EC 3.1.3.104). Catalysed by FMN hydrolase / 5-amino-6-(5-phospho-D-ribitylamino)uracil phosphatase: ETAC_00475.
(5) New starting compound: D-Ribulose 5-phosphate <=> L-3,4-Dihydroxybutan-2-one 4-phosphate. D-Ribulose 5-phosphate <=> L-3,4-Dihydroxybutan-2-one 4-phosphate + Formate (R07281, EC 4.1.99.12). Catalysed by 3,4-dihydroxy 2-butanone 4-phosphate synthase: ETAC_02295.
(6) 5-Amino-6-(1-D-ribitylamino)uracil + L-3,4-Dihydroxybutan-2-one 4-phosphate <=> 6,7-Dimethyl-8-(D-ribityl)lumazine. 5-Amino-6-(1-D-ribitylamino)uracil + L-3,4-Dihydroxybutan-2-one 4-phosphate <=> 6,7-Dimethyl-8-(D-ribityl)lumazine + 2 H2O + Orthophosphate (R04457, EC 2.5.1.78). Catalysed by 6,7-dimethyl-8-ribityllumazine synthase: ribH (ETAC_04650).
(7) 6,7-Dimethyl-8-(D-ribityl)lumazine <=> Riboflavin. 2 6,7-Dimethyl-8-(D-ribityl)lumazine <=> Riboflavin + 5-Amino-6-(1-D-ribitylamino)uracil (R00066, EC 2.5.1.9). Catalysed by riboflavin synthase: ETAC_07350.
(8) Riboflavin <=> FMN. ATP + Riboflavin <=> ADP + FMN (R00549, EC 2.7.1.26). Catalysed by riboflavin kinase / FMN adenylyltransferase: ETAC_02815.
(9) FMN <=> FAD. ATP + FMN <=> Diphosphate + FAD (R00161, EC 2.7.7.2). Catalysed by riboflavin kinase / FMN adenylyltransferase: ETAC_02815.

Reaction sequence 5
(1) Chorismate <=> Isochorismate (R01717, EC 5.4.4.2). Catalysed by menaquinone-specific isochorismate synthase: ETAC_11140.
(2) Isochorismate <=> 2-Succinyl-5-enolpyruvyl-6-hydroxy-3-cyclohexene-1-carboxylate. Isochorismate + 2-Oxoglutarate <=> 2-Succinyl-5-enolpyruvyl-6-hydroxy-3-cyclohexene-1-carboxylate + CO2 (R08165, EC 2.2.1.9). Catalysed by 2-succinyl-5-enolpyruvyl-6-hydroxy-3-cyclohexene-1-carboxylate synthase: ETAC_11135.
(3) 2-Succinyl-5-enolpyruvyl-6-hydroxy-3-cyclohexene-1-carboxylate <=> (1R,6R)-6-Hydroxy-2-succinylcyclohexa-2,4-diene-1-carboxylate. 2-Succinyl-5-enolpyruvyl-6-hydroxy-3-cyclohexene-1-carboxylate <=> (1R,6R)-6-Hydroxy-2-succinylcyclohexa-2,4-diene-1-carboxylate + Pyruvate (R08166, EC 4.2.99.20). Catalysed by 2-succinyl-6-hydroxy-2,4-cyclohexadiene-1-carboxylate synthase: ETAC_11130.
(4) (1R,6R)-6-Hydroxy-2-succinylcyclohexa-2,4-diene-1-carboxylate <=> 2-Succinylbenzoate. 2-Succinylbenzoate + H2O <=> (1R,6R)-6-Hydroxy-2-succinylcyclohexa-2,4-diene-1-carboxylate (R04031, EC 4.2.1.113). Catalysed by o-succinylbenzoate synthase: ETAC_11120.
(5) 2-Succinylbenzoate <=> 2-Succinylbenzoyl-CoA. ATP + 2-Succinylbenzoate + CoA <=> AMP + Diphosphate + 2-Succinylbenzoyl-CoA (R04030, EC 6.2.1.26). Catalysed by o-succinylbenzoate---CoA ligase: ETAC_11115.
(6) 2-Succinylbenzoyl-CoA <=> 1,4-Dihydroxy-2-naphthoyl-CoA. 2-Succinylbenzoyl-CoA <=> 1,4-Dihydroxy-2-naphthoyl-CoA + H2O (R07263, EC 4.1.3.36). Catalysed by naphthoate synthase: ETAC_11125.
(7) 1,4-Dihydroxy-2-naphthoyl-CoA <=> 1,4-Dihydroxy-2-naphthoate. 1,4-Dihydroxy-2-naphthoyl-CoA + H2O <=> 1,4-Dihydroxy-2-naphthoate + CoA (R07262, EC 3.1.2.28). Catalysed by 1,4-dihydroxy-2-naphthoyl-CoA hydrolase: ETAC_08195.
(8) 1,4-Dihydroxy-2-naphthoate + all-trans-Polyprenyl diphosphate <=> Demethylmenaquinol. all-trans-Polyprenyl diphosphate + 1,4-Dihydroxy-2-naphthoate <=> Demethylmenaquinol + Diphosphate + CO2 (R10757, EC 2.5.1.74). Catalysed by 1,4-dihydroxy-2-naphthoate polyprenyltransferase: ETAC_16310.
(9) Demethylmenaquinol <=> Menaquinol. Demethylmenaquinol + S-Adenosyl-L-methionine <=> Menaquinol + S-Adenosyl-L-homocysteine (R09736, EC 2.1.1.163). Catalysed by demethylmenaquinone methyltransferase / 2-methoxy-6-polyprenyl-1,4-benzoquinol methylase: ETAC_00590.

Reaction sequence 6
(1) Chorismate <=> 4-Hydroxybenzoate. 4-Hydroxybenzoate + Pyruvate <=> Chorismate (R01302, EC 4.1.3.40). Catalysed by chorismate lyase: ETAC_00900.
(2) 4-Hydroxybenzoate + all-trans-Polyprenyl diphosphate <=> 4-Hydroxy-3-polyprenylbenzoate. all-trans-Polyprenyl diphosphate + 4-Hydroxybenzoate <=> 4-Hydroxy-3-polyprenylbenzoate + Diphosphate (R05000, EC 2.5.1.39). Catalysed by 4-hydroxybenzoate polyprenyltransferase: ETAC_00905.
(3) 4-Hydroxy-3-polyprenylbenzoate <=> 2-Polyprenylphenol. 2-Polyprenylphenol + CO2 <=> 4-Hydroxy-3-polyprenylbenzoate (R04985, EC 4.1.1.98). Catalysed by 4-hydroxy-3-polyprenylbenzoate decarboxylase: ETAC_00640; flavin prenyltransferase: ETAC_11400.
(4) 2-Polyprenylphenol <=> 2-Polyprenyl-6-hydroxyphenol. 2-Polyprenylphenol + NADPH + H+ + Oxygen <=> 2-Polyprenyl-6-hydroxyphenol + NADP+ + H2O (R08768, EC 1.14.13.240). Catalysed by 2-polyprenylphenol 6-hydroxylase: ETAC_14165.
(5) 2-Polyprenyl-6-hydroxyphenol <=> 2-Polyprenyl-6-methoxyphenol. 2-Polyprenyl-6-hydroxyphenol + S-Adenosyl-L-methionine <=> 2-Polyprenyl-6-methoxyphenol + S-Adenosyl-L-homocysteine (R08769, EC 2.1.1.222). Catalysed by 2-polyprenyl-6-hydroxyphenyl methylase / 3-demethylubiquinone-9 3-methyltransferase: ETAC_11035.
(6) 2-Polyprenyl-6-methoxyphenol <=> 2-Methoxy-6-all-trans-polyprenyl-1,4-benzoquinol. 2-Polyprenyl-6-methoxyphenol + Oxygen <=> 2-Methoxy-6-all-trans-polyprenyl-1,4-benzoquinol + H2O (R12658, EC 1.14.13.-). Catalysed by 2-octaprenyl-6-methoxyphenol hydroxylase: ETAC_14170.
(7) 2-Methoxy-6-all-trans-polyprenyl-1,4-benzoquinol <=> 5-Methoxy-2-methyl-3-(all-trans-polyprenyl)benzene-1,4-diol. S-Adenosyl-L-methionine + 2-Methoxy-6-all-trans-polyprenyl-1,4-benzoquinol <=> S-Adenosyl-L-homocysteine + 5-Methoxy-2-methyl-3-(all-trans-polyprenyl)benzene-1,4-diol (R09737, EC 2.1.1.201). Catalysed by demethylmenaquinone methyltransferase / 2-methoxy-6-polyprenyl-1,4-benzoquinol methylase: ETAC_00590.
(8) 5-Methoxy-2-methyl-3-(all-trans-polyprenyl)benzene-1,4-diol <=> 3-Demethylubiquinol. 5-Methoxy-2-methyl-3-(all-trans-polyprenyl)benzene-1,4-diol + Reduced acceptor + Oxygen <=> 3-Demethylubiquinol + Acceptor + H2O (R12067, EC 1.14.99.60). Catalysed by 3-demethoxyubiquinol 3-hydroxylase: ubiF (ETAC_12610).
(9) 3-Demethylubiquinol <=> Ubiquinol. S-Adenosyl-L-methionine + 3-Demethylubiquinol <=> S-Adenosyl-L-homocysteine + Ubiquinol (R12657, EC 2.1.1.64). Catalysed by 2-polyprenyl-6-hydroxyphenyl methylase / 3-demethylubiquinone-9 3-methyltransferase: ETAC_11035.

Reaction sequence 7
(1) D-Glyceraldehyde 3-phosphate + Pyruvate <=> 1-Deoxy-D-xylulose 5-phosphate. Pyruvate + D-Glyceraldehyde 3-phosphate <=> 1-Deoxy-D-xylulose 5-phosphate + CO2 (R05636, EC 2.2.1.7). Catalysed by 1-deoxy-D-xylulose-5-phosphate synthase: ETAC_04670.
(2) 1-Deoxy-D-xylulose 5-phosphate <=> 2-C-Methyl-D-erythritol 4-phosphate. 2-C-Methyl-D-erythritol 4-phosphate + NADP+ <=> 1-Deoxy-D-xylulose 5-phosphate + NADPH + H+ (R05688, EC 1.1.1.267). Catalysed by 1-deoxy-D-xylulose-5-phosphate reductoisomerase: ETAC_03580.
(3) 2-C-Methyl-D-erythritol 4-phosphate <=> 4-(Cytidine 5'-diphospho)-2-C-methyl-D-erythritol. 2-C-Methyl-D-erythritol 4-phosphate + CTP <=> 4-(Cytidine 5'-diphospho)-2-C-methyl-D-erythritol + Diphosphate (R05633, EC 2.7.7.60). Catalysed by 2-C-methyl-D-erythritol 4-phosphate cytidylyltransferase: ETAC_13865.
(4) 4-(Cytidine 5'-diphospho)-2-C-methyl-D-erythritol <=> 2-Phospho-4-(cytidine 5'-diphospho)-2-C-methyl-D-erythritol. 4-(Cytidine 5'-diphospho)-2-C-methyl-D-erythritol + ATP <=> 2-Phospho-4-(cytidine 5'-diphospho)-2-C-methyl-D-erythritol + ADP (R05634, EC 2.7.1.148). Catalysed by 4-diphosphocytidyl-2-C-methyl-D-erythritol kinase: ETAC_06580.
(5) 2-Phospho-4-(cytidine 5'-diphospho)-2-C-methyl-D-erythritol <=> 2-C-Methyl-D-erythritol 2,4-cyclodiphosphate. 2-Phospho-4-(cytidine 5'-diphospho)-2-C-methyl-D-erythritol <=> 2-C-Methyl-D-erythritol 2,4-cyclodiphosphate + CMP (R05637, EC 4.6.1.12). Catalysed by 2-C-methyl-D-erythritol 2,4-cyclodiphosphate synthase: ispF (ETAC_13860).
(6) 2-C-Methyl-D-erythritol 2,4-cyclodiphosphate <=> 1-Hydroxy-2-methyl-2-butenyl 4-diphosphate. 2-C-Methyl-D-erythritol 2,4-cyclodiphosphate + 2 Reduced ferredoxin <=> 1-Hydroxy-2-methyl-2-butenyl 4-diphosphate + H2O + 2 Oxidized ferredoxin (R08689, EC 1.17.7.1). Catalysed by (E)-4-hydroxy-3-methylbut-2-enyl-diphosphate synthase: ETAC_13500. Alternatively: 1-Hydroxy-2-methyl-2-butenyl 4-diphosphate + H2O + Oxidized flavodoxin <=> 2-C-Methyl-D-erythritol 2,4-cyclodiphosphate + Reduced flavodoxin (R10859, EC 1.17.7.3). Catalysed by (E)-4-hydroxy-3-methylbut-2-enyl-diphosphate synthase: ETAC_13500.
(7) 1-Hydroxy-2-methyl-2-butenyl 4-diphosphate <=> Isopentenyl diphosphate. 1-Hydroxy-2-methyl-2-butenyl 4-diphosphate + 2 Reduced ferredoxin + 2 H+ <=> Isopentenyl diphosphate + 2 Oxidized ferredoxin + H2O (R05884, EC 1.17.7.4). Catalysed by 4-hydroxy-3-methylbut-2-en-1-yl diphosphate reductase: ETAC_02835.
(8) Isopentenyl diphosphate <=> Dimethylallyl diphosphate (R01123, EC 5.3.3.2). Catalysed by isopentenyl-diphosphate Delta-isomerase: ETAC_16225.

Reaction sequence 8
(1) L-Glutamyl-tRNA(Glu) <=> (S)-4-Amino-5-oxopentanoate. Reaction R04109 (hemA), as in step 2 of reaction sequence 1.
(2) (S)-4-Amino-5-oxopentanoate <=> 5-Aminolevulinate. Reaction R02272 (ETAC_13385), as in step 3 of reaction sequence 1.
(3) 5-Aminolevulinate <=> Porphobilinogen. Reaction R00036 (ETAC_00625), as in step 4 of reaction sequence 1.
(4) Porphobilinogen <=> Hydroxymethylbilane. Reaction R00084 (ETAC_00440), as in step 5 of reaction sequence 1.
(5) Hydroxymethylbilane <=> Uroporphyrinogen III. Reaction R03165 (ETAC_00435), as in step 6 of reaction sequence 1.
(6) Uroporphyrinogen III <=> Precorrin 2. 2 S-Adenosyl-L-methionine + Uroporphyrinogen III <=> 2 S-Adenosyl-L-homocysteine + Precorrin 2 (R03194, EC 2.1.1.107). Catalysed by uroporphyrin-III C-methyltransferase / precorrin-2 dehydrogenase / sirohydrochlorin ferrochelatase: cysG (ETAC_15520); uroporphyrin-III C-methyltransferase: ETAC_00430.
(7) Precorrin 2 <=> Sirohydrochlorin. Precorrin 2 + NAD+ <=> Sirohydrochlorin + NADH + H+ (R03947, EC 1.3.1.76). Catalysed by uroporphyrin-III C-methyltransferase / precorrin-2 dehydrogenase / sirohydrochlorin ferrochelatase: cysG.
(8) Sirohydrochlorin <=> Siroheme. Siroheme + 2 H+ <=> Fe2+ + Sirohydrochlorin (R02864, EC 4.99.1.4). Catalysed by uroporphyrin-III C-methyltransferase / precorrin-2 dehydrogenase / sirohydrochlorin ferrochelatase: cysG.

Reaction sequence 9
(1) Chorismate <=> 4-Hydroxybenzoate. Reaction R01302 (ETAC_00900), as in step 1 of reaction sequence 6.
(2) 4-Hydroxybenzoate + all-trans-Polyprenyl diphosphate <=> 4-Hydroxy-3-polyprenylbenzoate. Reaction R05000 (ETAC_00905), as in step 2 of reaction sequence 6.
(3) 4-Hydroxy-3-polyprenylbenzoate <=> 2-Polyprenylphenol. Reaction R04985 (ETAC_00640, ETAC_11400), as in step 3 of reaction sequence 6.
(4) 2-Polyprenylphenol <=> 2-Polyprenyl-6-hydroxyphenol. 2-Polyprenylphenol + Prephenate + Acceptor <=> 2-Polyprenyl-6-hydroxyphenol + Phenylpyruvate + CO2 + Reduced acceptor (R13439, EC 1.97.1.15). Catalysed by 2-(all-trans-polyprenyl)phenol 6-hydroxylase (prephenate) UbiU: ETAC_01850; 2-(all-trans-polyprenyl)phenol 6-hydroxylase (prephenate) UbiV: ETAC_01845.
(5) 2-Polyprenyl-6-hydroxyphenol <=> 2-Polyprenyl-6-methoxyphenol. Reaction R08769 (ETAC_11035), as in step 5 of reaction sequence 6.
(6) 2-Polyprenyl-6-methoxyphenol <=> 2-Methoxy-6-all-trans-polyprenyl-1,4-benzoquinol. 2-Polyprenyl-6-methoxyphenol + Prephenate + Acceptor <=> 2-Methoxy-6-all-trans-polyprenyl-1,4-benzoquinol + Phenylpyruvate + CO2 + Reduced acceptor (R13440, EC 1.97.1.15). Catalysed by 2-(all-trans-polyprenyl)phenol 6-hydroxylase (prephenate) UbiU: ETAC_01850; 2-(all-trans-polyprenyl)phenol 6-hydroxylase (prephenate) UbiV: ETAC_01845.
(7) 2-Methoxy-6-all-trans-polyprenyl-1,4-benzoquinol <=> 5-Methoxy-2-methyl-3-(all-trans-polyprenyl)benzene-1,4-diol. Reaction R09737 (ETAC_00590), as in step 7 of reaction sequence 6.
(8) 5-Methoxy-2-methyl-3-(all-trans-polyprenyl)benzene-1,4-diol <=> 3-Demethylubiquinol. 5-Methoxy-2-methyl-3-(all-trans-polyprenyl)benzene-1,4-diol + Prephenate + Acceptor <=> 3-Demethylubiquinol + Phenylpyruvate + CO2 + Reduced acceptor (R13441, EC 1.97.1.15). Catalysed by 2-(all-trans-polyprenyl)phenol 6-hydroxylase (prephenate) UbiU: ETAC_01850; 2-(all-trans-polyprenyl)phenol 6-hydroxylase (prephenate) UbiV: ETAC_01845.
(9) 3-Demethylubiquinol <=> Ubiquinol. Reaction R12657 (ETAC_11035), as in step 9 of reaction sequence 6.

Reaction sequence 10
(1) Phosphoenolpyruvate + D-Erythrose 4-phosphate <=> 2-Dehydro-3-deoxy-D-arabino-heptonate 7-phosphate. Phosphoenolpyruvate + D-Erythrose 4-phosphate + H2O <=> 2-Dehydro-3-deoxy-D-arabino-heptonate 7-phosphate + Orthophosphate (R01826, EC 2.5.1.54). Catalysed by 3-deoxy-7-phosphoheptulonate synthase: ETAC_08225, ETAC_12345, ETAC_13665.
(2) 2-Dehydro-3-deoxy-D-arabino-heptonate 7-phosphate <=> 3-Dehydroquinate. 2-Dehydro-3-deoxy-D-arabino-heptonate 7-phosphate <=> 3-Dehydroquinate + Orthophosphate (R03083, EC 4.2.3.4). Catalysed by 3-dehydroquinate synthase: aroB (ETAC_15550).
(3) 3-Dehydroquinate <=> 3-Dehydroshikimate. 3-Dehydroquinate <=> 3-Dehydroshikimate + H2O (R03084, EC 4.2.1.10). Catalysed by 3-dehydroquinate dehydratase II: ETAC_14990.
(4) 3-Dehydroshikimate <=> Shikimate. Shikimate + NADP+ <=> 3-Dehydroshikimate + NADPH + H+ (R02413, EC 1.1.1.25). Catalysed by shikimate dehydrogenase: ETAC_14130, aroE (ETAC_15210).
(5) Shikimate <=> Shikimate 3-phosphate. ATP + Shikimate <=> ADP + Shikimate 3-phosphate (R02412, EC 2.7.1.71). Catalysed by shikimate kinase: aroK (ETAC_15555).
(6) Shikimate 3-phosphate <=> 5-O-(1-Carboxyvinyl)-3-phosphoshikimate. Phosphoenolpyruvate + Shikimate 3-phosphate <=> Orthophosphate + 5-O-(1-Carboxyvinyl)-3-phosphoshikimate (R03460, EC 2.5.1.19). Catalysed by 3-phosphoshikimate 1-carboxyvinyltransferase: ETAC_10330.
(7) 5-O-(1-Carboxyvinyl)-3-phosphoshikimate <=> Chorismate. 5-O-(1-Carboxyvinyl)-3-phosphoshikimate <=> Chorismate + Orthophosphate (R01714, EC 4.2.3.5). Catalysed by chorismate synthase: ETAC_11580.

Reaction sequence 11
(1) Chorismate <=> Anthranilate. Chorismate + Ammonia <=> Anthranilate + Pyruvate + H2O (R00985, EC 4.1.3.27). Catalysed by anthranilate synthase component I: ETAC_07200; anthranilate synthase component II: ETAC_07195; anthranilate synthase/phosphoribosyltransferase: ETAC_07190. Alternatively: Chorismate + L-Glutamine <=> Anthranilate + Pyruvate + L-Glutamate (R00986, EC 4.1.3.27). Catalysed by anthranilate synthase component I: ETAC_07200; anthranilate synthase component II: ETAC_07195; anthranilate synthase/phosphoribosyltransferase: ETAC_07190.
(2) Anthranilate <=> N-(5-Phospho-D-ribosyl)anthranilate. N-(5-Phospho-D-ribosyl)anthranilate + Diphosphate <=> Anthranilate + 5-Phospho-alpha-D-ribose 1-diphosphate (R01073, EC 2.4.2.18). Catalysed by anthranilate synthase/phosphoribosyltransferase: ETAC_07190.
(3) N-(5-Phospho-D-ribosyl)anthranilate <=> 1-(2-Carboxyphenylamino)-1-deoxy-D-ribulose 5-phosphate (R03509, EC 5.3.1.24). Catalysed by indole-3-glycerol phosphate synthase / phosphoribosylanthranilate isomerase: ETAC_07185.
(4) 1-(2-Carboxyphenylamino)-1-deoxy-D-ribulose 5-phosphate <=> Indoleglycerol phosphate. 1-(2-Carboxyphenylamino)-1-deoxy-D-ribulose 5-phosphate <=> Indoleglycerol phosphate + CO2 + H2O (R03508, EC 4.1.1.48). Catalysed by indole-3-glycerol phosphate synthase / phosphoribosylanthranilate isomerase: ETAC_07185.
(5) Indoleglycerol phosphate <=> L-Tryptophan. L-Serine + Indoleglycerol phosphate <=> L-Tryptophan + D-Glyceraldehyde 3-phosphate + H2O (R02722, EC 4.2.1.20). Catalysed by tryptophan synthase alpha chain: ETAC_07175; tryptophan synthase beta chain: ETAC_07180.

Reaction sequence 12
(1) L-Aspartate <=> 4-Phospho-L-aspartate. ATP + L-Aspartate <=> ADP + 4-Phospho-L-aspartate (R00480, EC 2.7.2.4). Catalysed by aspartate kinase: ETAC_00850; bifunctional aspartokinase / homoserine dehydrogenase 1: thrA (ETAC_02735); bifunctional aspartokinase / homoserine dehydrogenase 2: metL (ETAC_16265).

The pathway described above: Biosynthesis of secondary metabolites - Edwardsiella piscicida C07-087
KEGG pathway etc01110
Class: Pathway map
